# Nitrogen cycle - Enterobacteriaceae bacterium FGI 57
KEGG pathway ebf01310
Organism: Enterobacteriaceae bacterium FGI 57 (Prokaryotes > Bacteria > Enterobacteria > unclassified Enterobacteriaceae)
The steps and any description are KEGG's general ones. This genome's genes are matched to them by orthology.
Class: Pathway map

This map is essentially the same as map00910 Nitrogen metabolism, but an emphasis here is how chemical compounds are transformed as a biogeochemical cycle and how different microorganisms are involved in specific transformation processes represented by KEGG module M numbers. They include: nitrogen fixation of converting atmospheric nitrogen to ammonia by diazotrophs, such as Rhizobium and Klebsiella, nitrification or oxidation of ammonia to nitrite and nitrate by denitrifying bacteria, such as Nitrosospira, denitrification or reduction of nitrate ultimately to molecular nitrogen by denitrifying bacteria, such as Pseudomonas, dissimilatory nitrate reduction from nitrate to ammonia by many bacteria including Enterobacteria, and annamox or anaerobic ammonium oxidation for conversion of nitrite and ammonium ion directly to molecular nitrogen by certain Planctomycetota. In the nitrogen cycle, eukaryotes are involved only in the energy-consuming assimilatory nitrate reduction. More details of organism groups responsible for each transformation step can be viewed from Taxonomy mapping.

Dissimilatory nitrate reduction, nitrate => ammonia (module M00530, complete in this genome):
Step 1: Nitrate => Nitrite. Nitrite + Acceptor + H2O <=> Nitrate + Reduced acceptor (R00798, EC 1.7.99.-). Catalysed by nitrate reductase / nitrite oxidoreductase, alpha subunit: D782_1906, D782_2124; nitrate reductase / nitrite oxidoreductase, beta subunit: D782_1907, D782_2123; assimilatory nitrate reductase catalytic subunit: D782_1901; nitrate reductase gamma subunit: D782_1909, D782_2121. Alternatively: Nitrate + Hydroquinone <=> Nitrite + Quinone + H2O (R09497, EC 1.7.5.1). Catalysed by nitrate reductase / nitrite oxidoreductase, alpha subunit: D782_1906, D782_2124; nitrate reductase / nitrite oxidoreductase, beta subunit: D782_1907, D782_2123; nitrate reductase gamma subunit: D782_1909, D782_2121.
Step 2: Nitrite => Ammonia. Ammonia + 3 NAD+ + 2 H2O <=> Nitrite + 3 NADH + 3 H+ (R00787, EC 1.7.1.15, 1.7.1.4). Catalysed by nitrite reductase [NAD(P)H]: D782_1899; nitrite reductase (NADH) large subunit: D782_0337; nitrite reductase (NADH) small subunit: D782_0336.

Modules complete in this genome:
Assimilatory nitrate reduction, nitrate => ammonia (M00531)
Dissimilatory nitrate reduction, nitrate => ammonia (M00530)
